# Nicotinate and nicotinamide metabolism - Streptococcus agalactiae CNCTC 10/84
KEGG pathway sagn00760
Organism: Streptococcus agalactiae CNCTC 10/84 (Prokaryotes > Bacteria > Bacilli > Streptococcus)
Genes are placed on KEGG's reference pathway by orthology. The organism may not use every step.
Class: Metabolism > Metabolism of cofactors and vitamins

[Reactions]
  Nicotinate D-ribonucleotide <=> Deamino-NAD+. ATP + Nicotinate D-ribonucleotide <=> Diphosphate + Deamino-NAD+ (R03005, EC 2.7.7.18). Catalysed by nicotinate-nucleotide adenylyltransferase: nadD (W903_1653).
  Deamino-NAD+ => NAD+. ATP + Deamino-NAD+ + Ammonia <=> AMP + Diphosphate + NAD+ (R00189, EC 6.3.1.5). Catalysed by NAD+ synthase: nadE (W903_0352).
  Succinate semialdehyde => Succinate. Succinate semialdehyde + NAD+ + H2O <=> Succinate + NADH + H+ (R00713, EC 1.2.1.16). Catalysed by succinate-semialdehyde dehydrogenase / glutarate-semialdehyde dehydrogenase: ssdh (W903_1207).
  Succinate semialdehyde => Succinate. Succinate semialdehyde + NADP+ + H2O <=> Succinate + NADPH + H+ (R00714, EC 1.2.1.16, 1.2.1.79). Catalysed by succinate-semialdehyde dehydrogenase / glutarate-semialdehyde dehydrogenase: ssdh.
  Nicotinate D-ribonucleotide <=> Nicotinate. Nicotinate D-ribonucleotide + Diphosphate + ADP + Orthophosphate <=> Nicotinate + 5-Phospho-alpha-D-ribose 1-diphosphate + ATP + H2O + H+ (R01724, EC 6.3.4.21). Catalysed by nicotinate phosphoribosyltransferase: W903_0351.
  Nicotinate D-ribonucleoside <=> Nicotinate. Nicotinate D-ribonucleoside + Orthophosphate <=> Nicotinate + alpha-D-Ribose 1-phosphate + H+ (R02295, EC 2.4.2.1). Catalysed by purine-nucleoside phosphorylase: W903_1263; purine-nucleoside phosphorylase: deoD (W903_1261).
  Nicotinamide D-ribonucleotide <=> NAD+. ATP + Nicotinamide D-ribonucleotide <=> Diphosphate + NAD+ (R00137, EC 2.7.7.18). Catalysed by nicotinate-nucleotide adenylyltransferase: nadD.
  NAD+ => NADP+. ATP + NAD+ <=> ADP + NADP+ (R00104, EC 2.7.1.23). Catalysed by NAD+ kinase: W903_1178.
  Nicotinamide-beta-riboside <=> Nicotinamide. Nicotinamide-beta-riboside + Orthophosphate <=> Nicotinamide + alpha-D-Ribose 1-phosphate (R02294, EC 2.4.2.1). Catalysed by purine-nucleoside phosphorylase: W903_1263; purine-nucleoside phosphorylase: deoD.
